One subsystem of EMBL GEMs Prevotella baroniae DSM 16972 JCM 13447, a genome-scale metabolic model of Prevotella baroniae DSM 16972 JCM 13447: 5 reactions and 5 genes.
The model file names no subsystems; reactions are grouped by the subsystem or pathway that their identifiers have in BiGG, VMH, KEGG or MetaCyc, so a group may be only a fragment of its pathway.

1. L-alanine dehydrogenase, EC 1.4.1.1
   L-Alanine + H2O + NAD+ => H+ + NADH + Ammonium + Pyruvate  (cytosol)
   Genes: WP_027444742.1

2. Carboxyspermidine dehydrogenase, EC 1.5.1.43
   L-Aspartate 4-semialdehyde + H+ + NADPH + Putrescine => H2O + NADP+ + Carboxyspermidine  (cytosol)
   Genes: WP_027444751.1

3. Carboxynorspermidine decarboxylase, EC 4.1.1.96
   H+ + Carboxyspermidine => CO2 + Spermidine  (cytosol)
   Genes: WP_025881689.1

4. Pyridoxal-5-phosphate synthase
   Glyceraldehyde 3-phosphate + L-Glutamine + Alpha-D-Ribose 5-phosphate => L-Glutamate + H+ + 3 H2O + Phosphate + Pyridoxal 5'-phosphate  (cytosol)
   Genes: WP_025880400.1 and WP_025880401.1

5. Phosphoserine:homoserine phosphotransferase
   L-Homoserine + O-Phospho-L-serine => O-Phospho-L-homoserine + L-Serine  (cytosol)

Genes: WP_027444742.1, WP_025881689.1, WP_027444751.1, WP_025880400.1, WP_025880401.1

Subsystem: Amino Acid Metabolism